EMBL GEMs Clostridium asparagiforme DSM 15981, a genome-scale metabolic model of Clostridium asparagiforme DSM 15981: subsystems with one or two reactions
The model file names no subsystems; reactions are grouped by the subsystem or pathway that their identifiers have in BiGG, VMH, KEGG or MetaCyc, so a group may be only a fragment of its pathway.

- Acetyl-CoA + Decanoyl CoA <=> 3-Oxododecanoyl-CoA + CoA in the cytosol. Acetyl CoA C acyltransferase  decanoyl CoA (EC 2.3.1.16), no gene assigned.
- NAD+ + Decanoyl CoA <=> Trans-Dec-2-enoyl-CoA + H+ + NADH in the cytosol. Acyl CoA dehydrogenase  decanoyl CoA (EC 1.1.1, 1.3.99.3), encoded by WP_007707154.1.
Subsystem: Lipids

- (S)-2-Acetolactate + H+ => CO2 + R Acetoin in the cytosol. Acetolactate decarboxylase (EC 4.1.1.5), no gene assigned.
Subsystem: Carbohydrate Metabolism

- Crotonoyl-CoA + H+ + NADH => Butanoyl-CoA + NAD+ in the cytosol. Acyl-CoA dehydrogenase (butanoyl-CoA) (EC 1.3.99.2), encoded by WP_007707154.1.
- H+ + Trans-Hex-2-enoyl-CoA + NADH => Hexanoyl-CoA (n-C6:0CoA) + NAD+ in the cytosol. Acyl-CoA dehydrogenase (hexanoyl-CoA) (EC 1.3.1.44), encoded by WP_007707154.1.
Subsystem: Fatty Acid Degradation

- AMP + Inorganic triphosphate <=> ADP + Diphosphate in the cytosol. Adenylate kinase (Inorganic triphosphate) (EC 2.7.4.3), encoded by NQ535_RS24430.
- ATP + Ammonium + UTP => ADP + CTP + 2 H+ + Phosphate in the cytosol. CTP synthase  NH3 (EC 6.3.4.2), encoded by NQ535_RS22075.
Subsystem: Nucleotide Metabolism

- DAMP + DATP <=> 2 DADP in the cytosol. Adenylate kinase (d form), encoded by NQ535_RS24430.
Subsystem: Nucleotides

- 5-amino-1-(5-phospho-D-ribosyl)imidazole + 2 H+ => 4-Amino-5-hydroxymethyl-2-methylpyrimidine + Glycolaldehyde + Phosphate in the cytosol. 4 amino 5 hydroxymethyl 2 methylpyrimidine synthetase, no gene assigned.
Subsystem: Thiamine metabolism

- NAD+ + Dihydrolipoamide => H+ + NADH + Lipoamide in the cytosol. Pyruvate dehydrogenase (dihydrolipoamide dehydrogenase) reversible (EC 1.8.1.4), encoded by lpdA or lpdA.
- 2-Oxoglutarate + H+ + Lipoamide <=> CO2 + S Succinyldihydrolipoamide in the cytosol. Oxoglutarate dehydrogenase (lipoamide) (EC 1.2.4.2), no gene assigned.
Subsystem: TCA cycle

- 2-Oxoglutarate + D-Alanine <=> D-Glutamate + Pyruvate in the cytosol. D-alanine transaminase (EC 2.6.1.21), encoded by NQ535_RS07935.
Subsystem: Stickland Reaction

- D-Glyceraldehyde + H+ + NADPH => Glycerol + NADP+ in the cytosol. Alcohol dehydrogenase  glycerol  NADP (EC 1.1.1.72), encoded by NQ535_RS01995 or NQ535_RS16135.
- ATP + Dihydroxyacetone => ADP + Dihydroxyacetone phosphate + H+ in the cytosol. Dihydroxyacetone kinase (EC 2.7.1.29), encoded by dhaK or WP_007716900.1.
Subsystem: Glycerolipid metabolism

- H2O + NAD+ + Indole 3 acetaldehyde => 2 H+ + NADH + Indole 3 acetate in the cytosol. Aldehyde dehydrogenase (indole-3-acetaldehyde, NAD) (EC 1.2.1.3), no gene assigned.
- 2-Oxoglutarate + L-Tryptophan <=> L-Glutamate + Indolepyruvate in the cytosol. Tryptophan transaminase (EC 2.6.1.27), encoded by NQ535_RS09200 or NQ535_RS25100.
Subsystem: Tryptophan metabolism

- Allantoin [extracellular space] + H+ [extracellular space] <=> Allantoin [cytosol] + H+ [cytosol]. Allantoin transport in via proton symport, no gene assigned.
- Guanosine + H2O => Guanine + D-Ribose in the cytosol. Gnnuc (EC 3.2.2.8), encoded by NQ535_RS07125.
Subsystem: Purine metabolism

- 2-Demethylmenaquinone 8 + S-Adenosyl-L-methionine + H+ => S-Adenosyl-L-homocysteine + Menaquinol 8 in the cytosol. S-adenosylmethione:2-demthylmenaquinone methyltransferase (menaquinone 8), encoded by NQ535_RS12415.
Subsystem: Ubiquinone Biosynthesis

- 199 H2O + Amylose (n=300 repeat units, alpha-1,4-glc) => 100 D-Glucose + 100 Maltose in the extracellular space. Amylose hydrolysis by alpha-1,4-amylase, encoded by NQ535_RS01050.
Subsystem: Starch metabolism

- Betaine aldehyde + H2O + NAD+ => Glycine betaine + 2 H+ + NADH in the cytosol. Betaine-aldehyde dehydrogenase (EC 1.2.1.8), no gene assigned.
- Glycine + H+ + Lipoylprotein => CO2 + S Aminomethyldihydrolipoylprotein in the cytosol. Glycine-cleavage complex (EC 1.4.4.2), no gene assigned.
Subsystem: Glycine, serine and threonine metabolism

- ATP [cytosol] + H2O [cytosol] + Calcium [extracellular space] => ADP [cytosol] + Calcium [cytosol] + H+ [cytosol] + Phosphate [cytosol]. Calcium transport via ABC system (EC 3.6.3.8), encoded by NQ535_RS26330.
- H+ + NADPH + Oxidized thioredoxin => NADP+ + Reduced thioredoxin in the cytosol. Thioredoxin reductase (NADPH) (EC 1.8.1.9), encoded by NQ535_RS21100 or WP_085954084.1.
Subsystem: Oxidative Phosphorylation

- O2 + Catechol => 2-Hydroxymuconate semialdehyde in the cytosol. Catechol 2 3 dioxygenase (EC 1.13.11.2), no gene assigned.
- H2O + 2-Hydroxymuconate semialdehyde => Formate + 2 H+ + 2-Oxopent-4-enoate in the cytosol. 2 hydroxymuconic semi aldehyde (EC 3.7.1.9), encoded by NQ535_RS07530.
Subsystem: Aromatic Compounds Degradation, Toluene Pathway

- Choline + NAD+ => Betaine aldehyde + H+ + NADH in the cytosol. Choline dehydrogenase (EC 1.1.1.1), encoded by NQ535_RS11970 or adhE.
Subsystem: Other Amino Acid Metabolism

- Choline + FAD => Betaine aldehyde + FADH2 in the cytosol. Choline dehydrogenase  FAD dependent (EC 1.1.99.1), encoded by NQ535_RS08555.
Subsystem: Other function

- H2O + Choline sulfate => Choline + H+ + Sulfate in the cytosol. CHOLINE-SULFATASE-RXN (EC 3.1.6.6), encoded by WP_007718490.1.
Subsystem: Alternate Carbon and Nitrogen source, Amines and Polyamines Metabolism

- Dihydroneopterin => Glycolaldehyde + 2 Amino 4 hydroxy 6 hydroxymethyl 7 8 dihydropteridine in the cytosol. Dihydroneopterin aldolase, no gene assigned.
- 4-Aminobenzoate + 2 Amino 4 hydroxy 6 hydroxymethyl 7 8 dihydropteridine => Dihydropteroate + H2O in the cytosol. Dihydropteroate synthase, no gene assigned.
Subsystem: Folate biosynthesis

- Farnesyl diphosphate + 7 Isopentenyl diphosphate => 7 Diphosphate + All trans Decaprenyl diphosphate in the cytosol. Decaprenyl synthase (EC 2.5.1.91), encoded by NQ535_RS15105.
- Isopentenyl diphosphate + All trans Decaprenyl diphosphate => Diphosphate + Undecaprenyl diphosphate in the cytosol. Undecaprenyl-diphosphate synthase, encoded by NQ535_RS15105.
Subsystem: Polyprenyl Metabolism

- CO2 + H+ + Ferredoxin (reduced form 4:2) => Formate + Ferredoxin (oxidized form 4:2) in the cytosol. Formate Dehydrogenase(Ferredoxin dependent), encoded by WP_040412102.1.
Subsystem: Wood Ljungadhl Pathway

- O2 + Taurine + Flavin mononucleotide reduced => FMN + H+ + H2O + Sulfite + Aminoacetaldehyde in the cytosol. FMN dependent monooxygenase  taurine, no gene assigned.
Subsystem: Phosphate and sulfur

- FMN + H+ + NADPH => NADP+ + Flavin mononucleotide reduced in the cytosol. FMN reductase  NADPH dependent, encoded by NQ535_RS14880.
Subsystem: Membrane bioenergetics

- D-Galactarate [extracellular space] + H+ [extracellular space] <=> D-Galactarate [cytosol] + H+ [cytosol]. D-galactarte transport via proton symport, reversible, no gene assigned.
- D-Glucarate [extracellular space] + H+ [extracellular space] <=> D-Glucarate [cytosol] + H+ [cytosol]. D-glucarate transport via proton symport, reversible, no gene assigned.
Subsystem: Putative Transporters

- 5,6,7,8-Tetrahydrofolate + S Aminomethyldihydrolipoylprotein => 5,10-Methylenetetrahydrofolate + Ammonium + Dihydrolipolprotein in the cytosol. Glycine cleavage complex (EC 2.1.2.10), encoded by gcvT.
Subsystem: One carbon pool by folate

- ATP + (R)-Glycerate => 3-Phospho-D-glycerate + ADP + H+ in the cytosol. Glycerate kinase (EC 2.7.1.31), encoded by NQ535_RS09480.
Subsystem: Glyoxylate Metabolism

- 1124 H2O + Glycogen (n=1500 repeat units) (glc alpha 1,4/6 glc) => 750 D-Glucose + 375 Maltose in the extracellular space. Glycogen hydrolysis by samylases, encoded by NQ535_RS01050.
Subsystem: Glycogen Metabolism

- (R)-S-Lactoylglutathione <=> Reduced glutathione + Methylglyoxal in the cytosol. Glyoxalase I; Ni-dependent (EC 4.4.1.5), encoded by NQ535_RS16575.
Subsystem: Calvin cycle/Pentose phosphate pathway

- 2 H+ + NADH + Hydroxylamine => H2O + NAD+ + Ammonium in the cytosol. Hydroxylamine reductase (EC 1.7.99.1), encoded by hcp.
Subsystem: Nitrite metabolism

- Hydroxymethylglutaryl CoA => Acetoacetate + Acetyl-CoA in the cytosol. Hydroxymethylglutaryl-CoA lyase (EC 4.1.3.4), encoded by NQ535_RS18920.
Subsystem: Terpenoid backbone biosynthesis

- Isocitrate + NAD+ <=> 2-Oxoglutarate + CO2 + NADH in the cytosol. Isocitrate dehydrogenase (NAD) (EC 1.1.1.41), encoded by NQ535_RS17070.
Subsystem: Citrate cycle (TCA cycle)

- H+ [extracellular space] + Isocitrate [extracellular space] <=> H+ [cytosol] + Isocitrate [cytosol]. Isocitrate transport inout via proton symport, encoded by NQ535_RS12925.
Subsystem: ICIT transport

- Myo-Inositol + NAD+ => H+ + NADH + 2-Inosose in the cytosol. Inositol 2-dehydrogenase (EC 1.1.1.18), encoded by NQ535_RS01095 or NQ535_RS09290 or NQ535_RS05095 or NQ535_RS04470.
- ATP + Phosphate + Pyruvate => AMP + H+ + Phosphoenolpyruvate + Diphosphate in the cytosol. Pyruvate,phosphate dikinase. (EC 2.7.9.1), encoded by ppdK.
Subsystem: Central Metabolism

- 2-C-methyl-D-erythritol 2,4-cyclodiphosphate + H+ + Ferredoxin (reduced form 4:2) => 1-hydroxy-2-methyl-2-(E)-butenyl 4-diphosphate + H2O + Ferredoxin (oxidized form 4:2) in the cytosol. 2C-methyl-D-erythritol 2,4 cyclodiphosphate dehydratase, encoded by ispG.
- D-4'-Phosphopantothenate + CTP + L-Cysteine => N-((R)-4-Phosphopantothenoyl)-L-cysteine + CDP + H+ + Phosphate in the cytosol. Phosphopantothenate-cysteine ligase (EC 6.3.2.5), encoded by WP_007713343.1.
Subsystem: Vitamins and Cofactor Biosynthesis

- H+ + NADPH + 0.5 O2 => H2O + NADP+ in the cytosol. Mehler reaction (EC 1.6.3.2), encoded by NQ535_RS12365.
Subsystem: Photosynthesis

- CoA + NAD+ + Propanal <=> H+ + NADH + Propanoyl-CoA in the cytosol. Methylmalonate-semialdehyde dehydrogenase (propanol) (EC 1.2.1.87), encoded by NQ535_RS20225 or NQ535_RS11370.
Subsystem: 1 2 Propanediol Catabolism

- CoA + Malonate semialdehyde + NAD+ => Acetyl-CoA + CO2 + NADH in the cytosol. Methylmalonate-semialdehyde dehydrogenase (malonic semialdehyde) (EC 1.2.1.27), encoded by NQ535_RS11370.
Subsystem: Inositol Metabolism

- H+ + Nicotinate + 5-Phospho-alpha-D-ribose 1-diphosphate => Nicotinate D-ribonucleotide + Diphosphate in the cytosol. NAPRTase (EC 2.4.2.11), encoded by NQ535_RS10970.
Subsystem: Nicotinate and nicotinamide metabolism

- H2O + NMN => Phosphate + N Ribosylnicotinamide C11H15N2O5 in the cytosol. Nicotinamide ribonucleotide phosphohydrolase (EC 3.1.3.5), encoded by NQ535_RS00020.
- Phosphate + N Ribosylnicotinamide C11H15N2O5 <=> H+ + Nicotinamide + Alpha-D-Ribose 1-phosphate in the cytosol. Purine nucleoside phosphorylase (EC 2.4.2.1), encoded by NQ535_RS26235.
Subsystem: NAD Metabolism

- ATP + H2O => ADP + H+ + Phosphate in the cytosol. Nucleoside-triphosphatase (ATP) (EC 3.6.4.9), encoded by dnaK or NQ535_RS17470 or WP_007717960.1 or ftsH.
- ATP + H2O => ADP + H+ + Phosphate in the cytosol. ATP maintenance requirement (EC 3.6.1.15, 3.6.1.3, 3.6.1.5), spontaneous (no gene).
Subsystem: Biomass and maintenance functions

- 2 H+ + Nitrate + Ferredoxin (reduced form 4:2) => H2O + Nitrite + Ferredoxin (oxidized form 4:2) in the cytosol. Nitrate reductase (ferredoxin), encoded by WP_007712277.1 and NQ535_RS13580 and NQ535_RS13575.
- 5 H+ + Nitrite + 2 Ferredoxin (reduced form 4:2) => H2O + 2 Ferredoxin (oxidized form 4:2) + Hydroxylamine in the cytosol. Nitrite Reductase (hydroxylamine forming), encoded by asrC and asrB and asrA.
Subsystem: Nitrate Reduction Pathway

- ATP + Bicarbonate + Propanoyl-CoA => ADP + H+ + (S)-Methylmalonyl-CoA + Phosphate in the cytosol. Propionyl-CoA carboxylase (EC 6.4.1.3), encoded by NQ535_RS04755.
Subsystem: Propanoate metabolism

- ATP + Diphosphate => ADP + Inorganic triphosphate in the cytosol. Polyphosphate kinase, encoded by pap or NQ535_RS26120.
- ATP + Phosphate => ADP + Diphosphate in the cytosol. Polyphosphate kinase, encoded by pap.
Subsystem: Respiration

- ATP + 2-(Formamido)-N1-(5-phospho-D-ribosyl)acetamidine => ADP + 5-amino-1-(5-phospho-D-ribosyl)imidazole + H+ + Phosphate in the cytosol. Phosphoribosylaminoimidazole synthetase (EC 6.3.3.1), encoded by purM.
Subsystem: Nucleotides and nucleic acids

- O2 + Pyridoxine => Hydrogen peroxide + Pyridoxal in the cytosol. Pyridoxine oxidase (EC 1.4.3.5), encoded by NQ535_RS14395.
Subsystem: Vitamin B6 metabolism

- H2O + Raffinose => D-Fructose + Melibiose in the cytosol. Raffinose hydrolyzing enzyme (EC 3.2.1.26), encoded by NQ535_RS14015 or WP_007713552.1.
Subsystem: Raffinose Metabolism

- H2O + Raffinose => D-Fructose + Melibiose in the periplasm. Raffinose hydrolase (EC 3.2.1.26), encoded by NQ535_RS14015.
Subsystem: Alternate Carbon source

- H+ [extracellular space] + D-Sorbitol [extracellular space] => H+ [cytosol] + D-Sorbitol [cytosol]. D sorbitol transport in via proton symport, encoded by WP_007710029.1.
Subsystem: Secondary transporters

- H2O + Sucrose 6-phosphate => Phosphate + Sucrose in the cytosol. Sucrose-phosphate phosphatase (EC 3.1.3.24), encoded by NQ535_RS25405.
Subsystem: Glycogen and sucrose metabolism

- Glyoxylate + L-Serine <=> Glycine + Hydroxypyruvate in the cytosol. Serine-glyoxilate aminotransferase (EC 2.6.1.45), encoded by phnW.
Subsystem: Glyoxylate and dicarboxylate metabolism

- ATP [cytosol] + H2O [cytosol] + Succinate [extracellular space] => ADP [cytosol] + H+ [cytosol] + Phosphate [cytosol] + Succinate [cytosol]. Succinate transport via ABC system, encoded by NQ535_RS26280.
Subsystem: SUCC transport

- Succinate [cytosol] + Fumarate [extracellular space] <=> Fumarate [cytosol] + Succinate [extracellular space]. Succinate:fumarate antiporter, encoded by WP_007708258.1.
Subsystem: FUM transport

- DTDP-L-rhamnose + NADP+ <=> DTDP-4-dehydro-6-deoxy-L-mannose + H+ + NADPH in the cytosol. DTDP-4-dehydrorhamnose reductase (EC 1.1.1.133), encoded by rfbD.
Subsystem: Lipopolysaccharide biosynthesis

- Hydrogen peroxide + Reduced thioredoxin => 2 H2O + Oxidized thioredoxin in the cytosol. Hydrogen peroxide reductase (thioredoxin) (EC 1.11.1.16), encoded by bcp and trxA.
Subsystem: Cofactor and Prosthetic Group Metabolism